One subsystem of 1950536.0 (lanl/friendlyNets), a genome-scale metabolic model of Bacteroidales bacterium UBA4070: 4 reactions and 5 genes.
The model file names no subsystems; reactions are grouped by the subsystem or pathway that their identifiers have in BiGG, VMH, KEGG or MetaCyc, so a group may be only a fragment of its pathway.

1. ATP:D-fructose-6-phosphate 1-phosphotransferase, EC 2.7.1.11
   D-fructose-6-phosphate + ATP -> D-fructose-1,6-bisphosphate + ADP + H+  (cytosol)
   Genes: MDA3823722.1 or MDA3821417.1 or MDA3822058.1

2. D-fructose-1,6-bisphosphate D-glyceraldehyde-3-phosphate-lyase (glycerone-phosphate-forming), EC 4.1.2.13
   D-fructose-1,6-bisphosphate <-> Glycerone-phosphate + Glyceraldehyde3-phosphate  (cytosol)
   Genes: MDA3823259.1

3. (2R)-O-phospho-3-sulfolactate sulfo-lyase, EC 4.4.1.19
   Phosphoenolpyruvate + Sulfite -> (2R)-Phosphosulfolactate  (cytosol)
   Genes: MDA3821721.1

4. S-(hydroxymethyl)glutathione synthase, EC 4.4.1.22
   Formaldehyde + GSH <-> S-(Hydroxymethyl)glutathione  (cytosol)

Subsystem: Methane metabolism